D-Amino acid metabolism - Blattabacterium sp. (Nauphoeta cinerea)
KEGG pathway blu00470
Organism: Blattabacterium sp. (Nauphoeta cinerea) (Prokaryotes > Bacteria > Bacteroidota > Blattabacterium)
Projected from a reference pathway through KEGG orthologs, so not all of it need apply to this organism.
Class: Metabolism > Metabolism of other amino acids

Reactions:
- D-Alanine => D-Alanyl-D-alanine. ATP + 2 D-Alanine <=> ADP + Orthophosphate + D-Alanyl-D-alanine (R01150, EC 6.3.2.4). Catalysed by D-alanine-D-alanine ligase: K645_631.
- D-Glutamate => UDP-N-acetylmuramoyl-L-alanyl-D-glutamate. ATP + UDP-N-acetylmuramoyl-L-alanine + D-Glutamate <=> ADP + Orthophosphate + UDP-N-acetylmuramoyl-L-alanyl-D-glutamate (R02783, EC 6.3.2.9). Catalysed by UDP-N-acetylmuramoylalanine--D-glutamate ligase: K645_1806.
- L-Glutamate <=> D-Glutamate (R00260, EC 5.1.1.3). Catalysed by glutamate racemase: K645_1916.
- LL-2,6-Diaminoheptanedioate <=> meso-2,6-Diaminoheptanedioate (R02735, EC 5.1.1.7). Catalysed by diaminopimelate epimerase: K645_1856.
- meso-2,6-Diaminoheptanedioate => L-Lysine. meso-2,6-Diaminoheptanedioate <=> L-Lysine + CO2 (R00451, EC 4.1.1.20). Catalysed by diaminopimelate decarboxylase: K645_1531.
